Acarbose and validamycin biosynthesis - Corynebacterium pseudotuberculosis P54B96
KEGG pathway cpp00525
Organism: Corynebacterium pseudotuberculosis P54B96 (Prokaryotes > Bacteria > Actinomycetota > Corynebacterium)
Derived from the reference map by orthology, which does not show that the pathway is active here.
Class: Metabolism > Biosynthesis of other secondary metabolites

Reactions:
  D-Glucose 1-phosphate => dTDP-glucose. dTTP + D-Glucose 1-phosphate <=> Diphosphate + dTDP-glucose (R02328, EC 2.7.7.24). Catalysed by glucose-1-phosphate thymidylyltransferase: rfbA (CpP54B96_0237).
  dTDP-glucose => dTDP-4-oxo-6-deoxy-D-glucose. dTDP-glucose <=> dTDP-4-oxo-6-deoxy-D-glucose + H2O (R06513, EC 4.2.1.46). Catalysed by dTDP-glucose 4,6-dehydratase: rmlB (CpP54B96_0239).
